Purine metabolism in an organism or community that the file does not name
Subsystem of bin83.mdl (vicru93/Community-scale-metabolic-modelling-in-AD), a genome-scale metabolic model of an organism or community that the file does not name. It holds 30 reactions and 17 genes.
The model file names no subsystems; reactions are grouped by the subsystem or pathway that their identifiers have in BiGG, VMH, KEGG or MetaCyc, so a group may be only a fragment of its pathway.

1. guanosine-3',5'-bis(diphosphate) 3'-diphosphohydrolase (rxn00242_c0), EC 3.1.7.2
   H2O + Guanosine 3',5'-bis(diphosphate) → PPi + GDP  (cytosol)
   Genes: bin83.fa_assembly.RAST.CDS.957
   Rhea 14256, 14254; KEGG R00336; MetaNetX MNXR103109

2. ATP:AMP phosphotransferase (rxn00097_c0), EC 2.7.4.3
   ATP + AMP + H+ ⇌ 2 ADP  (cytosol)
   Genes: bin83.fa_assembly.RAST.CDS.895_mRNA and bin83.fa_assembly.RAST.CDS.895
   Rhea 12976; KEGG R00127; MetaNetX MNXR95450

3. 2'-Deoxyguanosine 5'-monophosphate phosphohydrolase (rxn01445_c0), EC 3.1.3.5
   H2O + dGMP → Phosphate + Deoxyguanosine  (cytosol)
   Genes: bin83.fa_assembly.RAST.CDS.517 and bin83.fa_assembly.RAST.CDS.517_mRNA
   Rhea 29382; KEGG R01968; MetaNetX MNXR102038

4. 5-phosphoribosylamine:diphosphate phospho-alpha-D-ribosyltransferase (glutamate-amidating) (rxn00790_c0), EC 2.4.2.14
   H2O + L-Glutamine + PRPP → PPi + L-Glutamate + H+ + 5-Phosphoribosylamine  (cytosol)
   Genes: bin83.fa_assembly.RAST.CDS.146_mRNA and bin83.fa_assembly.RAST.CDS.804_mRNA and bin83.fa_assembly.RAST.CDS.804 and bin83.fa_assembly.RAST.CDS.146
   Rhea 14908; KEGG R01072; MetaNetX MNXR100287

5. ATP:GDP phosphotransferase (rxn00237_c0), EC 2.7.4.6
   ATP + GDP ⇌ ADP + GTP  (cytosol)
   Genes: bin83.fa_assembly.RAST.CDS.943_mRNA and bin83.fa_assembly.RAST.CDS.943
   Rhea 27689, 27687; KEGG R00330; MetaNetX MNXR96119

6. Adenosine 5'-monophosphate phosphohydrolase (rxn00132_c0), EC 3.1.3.5
   H2O + AMP → Phosphate + Adenosine  (cytosol)
   Genes: bin83.fa_assembly.RAST.CDS.517 and bin83.fa_assembly.RAST.CDS.517_mRNA
   Rhea 29376, 29378; KEGG R00183; MetaNetX MNXR102037

7. ATP:adenosine 5'-phosphotransferase (rxn00134_c0), EC 2.7.1.20, 2.7.1.74
   ATP + Adenosine → ADP + AMP + H+  (cytosol)
   Rhea 20827, 20825; KEGG R00185; MetaNetX MNXR95456

8. ATP:IDP phosphotransferase (rxn00515_c0), EC 2.7.4.6
   ATP + IDP ⇌ ADP + ITP  (cytosol)
   Genes: bin83.fa_assembly.RAST.CDS.943_mRNA and bin83.fa_assembly.RAST.CDS.943
   Rhea 30350; KEGG R00722; MetaNetX MNXR101941

9. GTP:pyruvate 2-O-phosphotransferase (rxn00304_c0), EC 2.7.1.40
   Pyruvate + GTP → GDP + Phosphoenolpyruvate + H+  (cytosol)
   Genes: bin83.fa_assembly.RAST.CDS.1059_mRNA and bin83.fa_assembly.RAST.CDS.1059
   Rhea 30298; KEGG R00430; MetaNetX MNXR100460

10. dGTP:pyruvate 2-O-phosphotransferase (rxn01354_c0), EC 2.7.1.40
   Pyruvate + dGTP ⇌ Phosphoenolpyruvate + H+ + dGDP  (cytosol)
   Genes: bin83.fa_assembly.RAST.CDS.1059_mRNA and bin83.fa_assembly.RAST.CDS.1059
   Rhea 30794; KEGG R01858; MetaNetX MNXR95613

11. dATP:pyruvate 2-O-phosphotransferase (rxn00840_c0), EC 2.7.1.40
   Pyruvate + dATP ⇌ Phosphoenolpyruvate + H+ + dADP  (cytosol)
   Genes: bin83.fa_assembly.RAST.CDS.1059_mRNA and bin83.fa_assembly.RAST.CDS.1059
   Rhea 30730; KEGG R01138; MetaNetX MNXR97145

12. ATP:dAMP phosphotransferase (rxn01127_c0), EC 2.7.4.11, 2.7.4.3
   ATP + H+ + dAMP ⇌ ADP + dADP  (cytosol)
   Genes: bin83.fa_assembly.RAST.CDS.895_mRNA and bin83.fa_assembly.RAST.CDS.895
   Rhea 23103; KEGG R01547; MetaNetX MNXR96117

13. ATP:dADP phosphotransferase (rxn00839_c0), EC 2.7.4.6
   ATP + dADP ⇌ ADP + dATP  (cytosol)
   Genes: bin83.fa_assembly.RAST.CDS.943_mRNA and bin83.fa_assembly.RAST.CDS.943
   Rhea 27677, 27675; KEGG R01137; MetaNetX MNXR101940

14. ATP:dGDP phosphotransferase (rxn01353_c0), EC 2.7.4.6
   ATP + dGDP ⇌ ADP + dGTP  (cytosol)
   Genes: bin83.fa_assembly.RAST.CDS.943_mRNA and bin83.fa_assembly.RAST.CDS.943
   Rhea 27693, 27691; KEGG R01857; MetaNetX MNXR96118

15. ATP:GTP 3'-diphosphotransferase (rxn00303_c0), EC 2.7.6.5
   ATP + GTP → AMP + 2 H+ + Guanosine 5'-triphosphate,3'-diphosphate  (cytosol)
   Genes: bin83.fa_assembly.RAST.CDS.957
   Rhea 22089, 22091; KEGG R00429; MetaNetX MNXR100457

16. ATP diphosphate-lyase (cyclizing; 3',5'-cyclic-AMP-forming) (rxn00065_c0), EC 4.6.1.1
   ATP → PPi + H+ + cAMP  (cytosol)
   Genes: bin83.fa_assembly.RAST.CDS.836_mRNA and bin83.fa_assembly.RAST.CDS.836
   Rhea 15392, 15390; KEGG R00089; MetaNetX MNXR95444

17. 2'-Deoxyadenosine 5'-monophosphate phosphohydrolase (rxn01507_c0), EC 3.1.3.5
   H2O + dAMP → Phosphate + Deoxyadenosine  (cytosol)
   Genes: bin83.fa_assembly.RAST.CDS.517 and bin83.fa_assembly.RAST.CDS.517_mRNA
   Rhea 29374; KEGG R02088; MetaNetX MNXR102036

18. 2'-Deoxyguanosine 5'-diphosphate:oxidized-thioredoxin 2'-oxidoreductase (rxn05233_c0), EC 1.17.4.1
   GDP + trdrd → H2O + dGDP + trdox  (cytosol)
   Genes: bin83.fa_assembly.RAST.CDS.752
   Rhea 28033, 28032; KEGG R02019; MetaNetX MNXR104062

19. ATP:dIDP phosphotransferase (rxn02517_c0), EC 2.7.4.6
   ATP + dIDP ⇌ ADP + dITP  (cytosol)
   Genes: bin83.fa_assembly.RAST.CDS.943_mRNA and bin83.fa_assembly.RAST.CDS.943
   Rhea 30942; KEGG R03530; MetaNetX MNXR101934

20. rxn04457 (rxn04457_c0)
   5-Hydroxy-2-oxo-4-ureido-2,5-dihydro-1H-imidazole-5-carboxylate → CO2 + (R)-Allantoin  (cytosol)
   KEGG R06605; MetaNetX MNXR110387

21. ATP hydrolysis (rxn00062_c0), EC 3.6.3.38, 3.6.3.55, 3.6.1.5, 3.6.3.9, 3.6.3.30, 3.6.3.36, 3.6.3.12, 3.6.3.35, 3.6.4.13, 3.6.3.23, 3.6.3.25, 3.6.3.4, 3.6.3.19, 3.6.4.10, 3.6.3.6, 3.6.3.31, 3.6.3.33, 3.6.3.10, 3.6.1.8, 3.6.3.49, 3.6.3.34, 3.6.3.54, 3.6.4.2, 3.6.3.14, 3.6.3.32, 3.6.3.16, 3.6.3.22, 3.6.3.37, 3.6.3.18, 3.6.3.29, 3.6.3.28, 3.6.1.3, 3.6.4.3, 3.6.4.8, 3.6.3.26, 3.6.3.3, 3.6.3.41, 3.6.3.46, 3.6.3.20, 3.6.3.42, 3.6.3.47, 3.6.3.2, 3.6.1.15, 3.6.3.7, 3.6.4.11, 3.6.3.27, 3.6.4.5, 3.6.4.12, 3.6.4.9, 3.6.3.17, 3.6.3.39, 3.6.3.53, 3.6.3.24, 3.6.4.6, 3.6.3.40, 3.6.3.43, 3.6.3.52, 3.6.3.48, 3.6.3.51, 3.6.3.5, 3.6.4.4, 3.6.4.7, 3.6.3.8, 3.6.3.21, 3.6.3.50, 3.6.3.15, 3.6.3.1, 3.6.3.11, 3.6.3.44, 3.6.4.1
   ATP + H2O → ADP + Phosphate + H+  (cytosol)
   Rhea 35030, 20855; KEGG R00086, R10531; MetaNetX MNXR104732, MNXR101689

22. 10-Formyltetrahydrofolate:5'-phosphoribosyl-5-amino-4-imidazolecarboxamide formyltransferase (rxn03137_c0), EC 2.1.2.3
   10-Formyltetrahydrofolate + AICAR → Tetrahydrofolate + FAICAR  (cytosol)
   Rhea 22195; KEGG R04560; MetaNetX MNXR139287

23. IMP 1,2-hydrolase (decyclizing) (rxn00832_c0), EC 2.1.2.3, 3.5.4.10
   FAICAR → H2O + IMP  (cytosol)
   Rhea 18448; KEGG R01127; MetaNetX MNXR100783

24. Inosine 5'-monophosphate phosphohydrolase (rxn00831_c0), EC 3.1.3.5, 3.1.3.99
   H2O + IMP → Phosphate + Inosine  (cytosol)
   Genes: bin83.fa_assembly.RAST.CDS.517 and bin83.fa_assembly.RAST.CDS.517_mRNA
   Rhea 27721, 27719; KEGG R01126; MetaNetX MNXR102030

25. IMP:NAD+ oxidoreductase (rxn00834_c0), EC 1.1.1.205
   H2O + NAD + IMP ⇌ NADH + H+ + XMP  (cytosol)
   Genes: bin83.fa_assembly.RAST.CDS.166
   Rhea 11711; KEGG R01130; MetaNetX MNXR100830, MNXR138530

26. Xanthosine 5'-phosphate phosphohydrolase (rxn01961_c0), EC 3.1.3.5
   H2O + XMP → Phosphate + Xanthosine  (cytosol)
   Genes: bin83.fa_assembly.RAST.CDS.517 and bin83.fa_assembly.RAST.CDS.517_mRNA
   Rhea 28531, 28533; KEGG R02719; MetaNetX MNXR102029, MNXR138658

27. Xanthosine-5'-phosphate:ammonia ligase (AMP-forming) (rxn00916_c0), EC 6.3.5.2, 6.3.4.1
   ATP + NH3 + XMP → PPi + AMP + 3 H+ + GMP  (cytosol)
   Rhea 18304, 18302; KEGG R01230; MetaNetX MNXR100383, MNXR138485

28. Guanosine 5'-monophosphate phosphohydrolase (rxn00913_c0), EC 3.1.3.5
   H2O + GMP → Phosphate + Guanosine  (cytosol)
   Genes: bin83.fa_assembly.RAST.CDS.517 and bin83.fa_assembly.RAST.CDS.517_mRNA
   Rhea 27715, 27717; KEGG R01227; MetaNetX MNXR100381

29. ATP:GMP phosphotransferase (rxn00239_c0), EC 2.7.4.8
   ATP + H+ + GMP → ADP + GDP  (cytosol)
   Rhea 20783; KEGG R00332; MetaNetX MNXR100144

30. 2'-Deoxyadenosine 5'-triphosphate:oxydized-thioredoxin 2'-oxidoreductase (rxn05232_c0), EC 1.17.4.2
   ATP + trdrd → H2O + dATP + trdox  (cytosol)
   KEGG R02014; MetaNetX MNXR104070

Genes: bin83.fa_assembly.RAST.CDS.957, bin83.fa_assembly.RAST.CDS.895_mRNA, bin83.fa_assembly.RAST.CDS.895, bin83.fa_assembly.RAST.CDS.517, bin83.fa_assembly.RAST.CDS.517_mRNA, bin83.fa_assembly.RAST.CDS.1059_mRNA, bin83.fa_assembly.RAST.CDS.1059, bin83.fa_assembly.RAST.CDS.146_mRNA, bin83.fa_assembly.RAST.CDS.804_mRNA, bin83.fa_assembly.RAST.CDS.804, bin83.fa_assembly.RAST.CDS.146, bin83.fa_assembly.RAST.CDS.943_mRNA, bin83.fa_assembly.RAST.CDS.943, bin83.fa_assembly.RAST.CDS.836_mRNA, bin83.fa_assembly.RAST.CDS.836, bin83.fa_assembly.RAST.CDS.166, bin83.fa_assembly.RAST.CDS.752